Pathway: Ribosome - Staphylococcus aureus USA300-ISMMS1 (MRSA)
KEGG pathway saui03010
Organism: Staphylococcus aureus USA300-ISMMS1 (MRSA) (Prokaryotes > Bacteria > Bacilli > Staphylococcus)
Derived from the reference map by orthology, which does not show that the pathway is active here.
Class: Genetic Information Processing > Translation

[Genes]
* AZ30_02335: 16S ribosomal RNA [K01977]
* AZ30_02585: 16S ribosomal RNA [K01977]
* AZ30_02605: 16S ribosomal RNA [K01977]
* AZ30_09615: 16S ribosomal RNA [K01977]
* AZ30_10895: 16S ribosomal RNA [K01977]
* AZ30_11450: 16S ribosomal RNA [K01977]
* AZ30_02340: 23S ribosomal RNA [K01980]
* AZ30_02595: 23S ribosomal RNA [K01980]
* AZ30_02610: 23S ribosomal RNA [K01980]
* AZ30_09600: 23S ribosomal RNA [K01980]
* AZ30_10890: 23S ribosomal RNA [K01980]
* AZ30_11445: 23S ribosomal RNA [K01980]
* AZ30_02345: 5S ribosomal RNA [K01985]
* AZ30_02540: 5S ribosomal RNA [K01985]
* AZ30_02600: 5S ribosomal RNA [K01985]
* AZ30_02615: 5S ribosomal RNA [K01985]
* AZ30_09595: 5S ribosomal RNA [K01985]
* AZ30_10885: 5S ribosomal RNA [K01985]
* AZ30_11440: 5S ribosomal RNA [K01985]
* AZ30_07210: 30S ribosomal protein S1 [K02945]
* AZ30_06045: 30S ribosomal protein S2 [K02967]
* AZ30_11855: 30S ribosomal protein S3 [K02982]
* AZ30_08705: 30S ribosomal protein S4 [K02986]
* AZ30_11800: 30S ribosomal protein S5 [K02988]
* AZ30_01870: 30S ribosomal protein S6 [K02990]
* AZ30_02765: 30S ribosomal protein S7 [K02992]
* AZ30_11815: 30S ribosomal protein S8 [K02994]
* AZ30_11720: 30S ribosomal protein S9 [K02996]
* AZ30_11890: 30S ribosomal protein S10 [K02946]
* AZ30_11760: 30S ribosomal protein S11 [K02948]
* AZ30_02760: 30S ribosomal protein S12 [K02950]
* AZ30_11765: 30S ribosomal protein S13 [K02952]
* AZ30_06500: 30S ribosomal protein S14 [K02954]
* rpsN (AZ30_11820): 30S ribosomal protein S14 [K02954]
* AZ30_06130: 30S ribosomal protein S15 [K02956]
* rpsP (AZ30_05950): 30S ribosomal protein S16 [K02959]
* AZ30_11840: 30S ribosomal protein S17 [K02961]
* AZ30_01880: 30S ribosomal protein S18 [K02963]
* AZ30_11865: 30S ribosomal protein S19 [K02965]
* AZ30_08080: 30S ribosomal protein S20 [K02968]
* AZ30_08030: 30S ribosomal protein S21 [K02970]
* AZ30_02725: 50S ribosomal protein L1 [K02863]
* rplB (AZ30_11870): 50S ribosomal protein L2 [K02886]
* AZ30_11885: 50S ribosomal protein L3 [K02906]
* AZ30_11880: 50S ribosomal protein L4 [K02926]
* AZ30_11825: 50S ribosomal protein L5 [K02931]
* AZ30_11810: 50S ribosomal protein L6 [K02933]
* AZ30_02755: 50S ribosomal protein L7 [K07590]
* AZ30_00075: 50S ribosomal protein L9 [K02939]
* AZ30_02730: 50S ribosomal protein L10 [K02864]
* AZ30_02720: 50S ribosomal protein L11 [K02867]
* rplL (AZ30_02735): 50S ribosomal protein L7/L12 [K02935]
* AZ30_11725: 50S ribosomal protein L13 [K02871]
* AZ30_11835: 50S ribosomal protein L14 [K02874]
* AZ30_11790: 50S ribosomal protein L15 [K02876]
* AZ30_11850: 50S ribosomal protein L16 [K02878]
* AZ30_11750: 50S ribosomal protein L17 [K02879]
* AZ30_11805: 50S ribosomal protein L18 [K02881]
* rplS (AZ30_05965): 50S ribosomal protein L19 [K02884]
* AZ30_08500: 50S ribosomal protein L20 [K02887]
* AZ30_08380: 50S ribosomal protein L21 [K02888]
* AZ30_11860: 50S ribosomal protein L22 [K02890]
* AZ30_11875: 50S ribosomal protein L23 [K02892]
* AZ30_11830: 50S ribosomal protein L24 [K02895]
* AZ30_02455: 50S ribosomal protein L25 [K02897]
* AZ30_08370: 50S ribosomal protein L27 [K02899]
* AZ30_05880: 50S ribosomal protein L28 [K02902]
* AZ30_11845: 50S ribosomal protein L29 [K02904]
* AZ30_11795: 50S ribosomal protein L30 [K02907]
* rpmE2 (AZ30_11195): 50S ribosomal protein L31 [K02909]
* rpmF (AZ30_05390): 50S ribosomal protein L32 [K02911]
* AZ30_02705: 50S ribosomal protein L33 [K02913]
* AZ30_06495: 50S ribosomal protein L33 [K02913]
* AZ30_07905: 50S ribosomal protein L33 [K02913]
* AZ30_14180: 50S ribosomal protein L34 [K02914]
* rpmI (AZ30_08505): 50S ribosomal protein L35 [K02916]
* rpmJ (AZ30_11770): 50S ribosomal protein L36 [K02919]
